ATLASmodel_new (apachecolab/GEM-Generation-Pipeline): 4-hydroxyphenylacetate degradation
Organism: an organism or community that the file does not name
3 reactions.
The model file names no subsystems; reactions are grouped by the subsystem or pathway that their identifiers have in BiGG, VMH, KEGG or MetaCyc, so a group may be only a fragment of its pathway.

reaction | equation | compartment | EC | gene rule | PMID
R131386 | 5-Carboxy-2-oxohept-3-enedioate ⇌ CO2 + 2-Oxohept-3-enedioate | several | - | - | -
R132270 | H2O + 2-Oxohept-3-enedioate ⇌ 4-Hydroxy-2-oxo-heptanedioate | several | - | - | -
R131986 | 4-Hydroxy-2-oxo-heptanedioate ⇌ Pyruvate + Succinate semialdehyde | several | - | - | -